One subsystem of SRR9222406.asm1 (Gibbons-Lab/2021_microbiome_course_data), a genome-scale metabolic model of an organism or community that the file does not name: 8 reactions and 2 genes.
The model file names no subsystems; reactions are grouped by the subsystem or pathway that their identifiers have in BiGG, VMH, KEGG or MetaCyc, so a group may be only a fragment of its pathway.

1. NADH hydratase
   H2O + Nicotinamide adenine dinucleotide - reduced => (R)-NADHX  (cytosol)
   Genes: k141_812_96 (can also be spontaneous)

2. NADHX epimerase
   Adenosine 5'-(3-{5-[(2S)-5-carbamoyl-2-hydroxy-3,4-dihydropyridin-1-yl]-5-deoxy-?-D-ribofuranosyl} dihydrogen diphosphate) <=> (R)-NADHX  (cytosol)
   Genes: k141_852_150

3. NADH hydratase
   H2O + Nicotinamide adenine dinucleotide - reduced => Adenosine 5'-(3-{5-[(2S)-5-carbamoyl-2-hydroxy-3,4-dihydropyridin-1-yl]-5-deoxy-?-D-ribofuranosyl} dihydrogen diphosphate)  (cytosol)
   Genes: k141_812_96 (can also be spontaneous)

4. NADHX dehydratase
   ADP + Adenosine 5'-(3-{5-[(2S)-5-carbamoyl-2-hydroxy-3,4-dihydropyridin-1-yl]-5-deoxy-?-D-ribofuranosyl} dihydrogen diphosphate) => AMP + H+ + Nicotinamide adenine dinucleotide - reduced + Phosphate  (cytosol)
   Genes: k141_852_150

5. NADPH hydratase
   H2O + Nicotinamide adenine dinucleotide phosphate - reduced => (R)-NADPHX  (cytosol)
   Genes: k141_812_96 (can also be spontaneous)

6. NADPHX epimerase
   (R)-NADPHX <=> (S)-NADPHX  (cytosol)
   Genes: k141_852_150

7. NADPHX dehydratase
   ADP + (S)-NADPHX => AMP + H+ + Nicotinamide adenine dinucleotide phosphate - reduced + Phosphate  (cytosol)
   Genes: k141_852_150

8. NADPH hydratase
   H2O + Nicotinamide adenine dinucleotide phosphate - reduced => (S)-NADPHX  (cytosol)
   Genes: k141_812_96 (can also be spontaneous)

Genes: k141_812_96, k141_852_150

Subsystem: Metabolite Repair